One subsystem of EColiCore2_deFBA (YannickDuport/rdeFBA-Variability), a genome-scale metabolic model of an organism or community that the file does not name: 16 reactions and 15 genes.
The model file names no subsystems; reactions are grouped by the subsystem or pathway that their identifiers have in BiGG, VMH, KEGG or MetaCyc, so a group may be only a fragment of its pathway.

1. Calcium / sodium antiporter (1:1)
   Calcium [cytosol] + Sodium [extracellular] <-> Calcium [extracellular] + Sodium [cytosol]
   Genes: R_CAt6pp_enzyme_gene

2. Chloride transport out via proton antiport (2:1)
   2 Chloride [extracellular] + H+ [cytosol] -> 2 Chloride [cytosol] + H+ [extracellular]
   Genes: R_CLt3_2pp_enzyme_gene

3. Cobalt transport in via permease (no H+)
   Co2+ [extracellular] -> Co2+ [cytosol]
   Genes: R_COBALT2tpp_enzyme_gene

4. Copper transport in via permease (no H+)
   Copper [extracellular] -> Copper [cytosol]
   Genes: R_CU2tpp_enzyme_gene

5. Iron (+2) transport in via permease (no H+)
   Fe2+ [extracellular] -> Fe2+ [cytosol]
   Genes: R_FE2tpp_enzyme_gene

6. Iron (III) transport via ABC system (periplasm to cytoplasm), EC 3.6.3.30
   ATP C10H12N5O13P3 [cytosol] + Iron (Fe3+) [extracellular] + H2O [cytosol] -> ADP C10H12N5O10P2 [cytosol] + Iron (Fe3+) [cytosol] + H+ [cytosol] + Phosphate [cytosol]
   Genes: R_FE3abcpp_enzyme_gene

7. Potassium transport in via proton symport
   H+ [extracellular] + Potassium [extracellular] -> H+ [cytosol] + Potassium [cytosol]
   Genes: R_Kt2pp_enzyme_gene

8. Magnesium (Mg+2) transport in/out via proton antiport
   2 H+ [cytosol] + Magnesium [extracellular] <-> 2 H+ [extracellular] + Magnesium [cytosol]
   Genes: R_MG2t3_2pp_enzyme_gene

9. Manganese transport in via permease (no H+)
   Manganese [extracellular] -> Manganese [cytosol]
   Genes: R_MN2tpp_enzyme_gene

10. Molybdate transport via ABC system, EC 3.6.3.29
   ATP C10H12N5O13P3 [cytosol] + H2O [cytosol] + Molybdate [extracellular] -> ADP C10H12N5O10P2 [cytosol] + H+ [cytosol] + Molybdate [cytosol] + Phosphate [cytosol]
   Genes: R_MOBDabcpp_enzyme_gene

11. Ammonia reversible transport
   Ammonium [extracellular] <-> Ammonium [cytosol]
   Genes: R_NH4tpp_enzyme_gene

12. Nickel (+2) transport in via permease (no H+)
   Nickel [extracellular] -> Nickel [cytosol]
   Genes: R_NI2tpp_enzyme_gene

13. Phosphate reversible transport via symport
   H+ [extracellular] + Phosphate [extracellular] <-> H+ [cytosol] + Phosphate [cytosol]
   Genes: R_PIt2rpp_enzyme_gene

14. Sulfate transport in via proton symport (periplasm to cytoplasm)
   H+ [extracellular] + Sulfate [extracellular] -> H+ [cytosol] + Sulfate [cytosol]
   Genes: R_SO4t2pp_enzyme_gene

15. Zinc transport in via permease (no H+)
   Zinc [extracellular] -> Zinc [cytosol]
   Genes: R_ZN2tpp_enzyme_gene

Boundary reactions, extracellular, both ways: O2.

Genes: R_CAt6pp_enzyme_gene, R_CLt3_2pp_enzyme_gene, R_COBALT2tpp_enzyme_gene, R_CU2tpp_enzyme_gene, R_FE2tpp_enzyme_gene, R_FE3abcpp_enzyme_gene, R_Kt2pp_enzyme_gene, R_MG2t3_2pp_enzyme_gene, R_MN2tpp_enzyme_gene, R_MOBDabcpp_enzyme_gene, R_NH4tpp_enzyme_gene, R_NI2tpp_enzyme_gene, R_PIt2rpp_enzyme_gene, R_SO4t2pp_enzyme_gene, R_ZN2tpp_enzyme_gene

Subsystem: Inorganic Ion Transport and Metabolism